Transport, Outer Membrane Porin in an organism or community that the file does not name (part 2 of 2)
Subsystem of iSFV_1184 (pascalaldo/bigg_models_data), a genome-scale metabolic model of an organism or community that the file does not name. It holds 287 reactions and 6 genes.
The model file names no subsystems; reactions are grouped by the subsystem or pathway that their identifiers have in BiGG, VMH, KEGG or MetaCyc, so a group may be only a fragment of its pathway.

- GTP [extracellular space] <=> GTP [periplasm]. GTP transport via diffusion (extracellular to periplasm), encoded by SFV_0289 or SFV_0931 or ompN or SFV_2290.
- Hydrogen peroxide [extracellular space] <=> Hydrogen peroxide [periplasm]. hydrogen peroxide transport via diffusion (external), encoded by SFV_0289 or SFV_0931 or ompN or SFV_2290.
- H2O [extracellular space] <=> H2O [periplasm]. H2O transport via diffusion (extracellular to periplasm), encoded by SFV_0965 or SFV_3624 or SFV_2290 or SFV_0289 or ompN or SFV_0931 (can also be spontaneous).
- Hydrogen sulfide [extracellular space] <=> Hydrogen sulfide [periplasm]. h2s transport via diffusion (extracellular to periplasm), encoded by SFV_0289 or SFV_0931 or ompN or SFV_2290.
- H2 [extracellular space] <=> H2 [periplasm]. hydrogen transport via diffusion (extracellular to periplasm), encoded by SFV_0289 or SFV_0931 or ompN or SFV_2290.
- 3-hydroxycinnamic acid [extracellular space] <=> 3-hydroxycinnamic acid [periplasm]. 3-hydroxycinnamic acid transport via diffusion (extracellular to periplasm), encoded by SFV_0289 or SFV_0931 or ompN or SFV_2290.
- Hg2+ [extracellular space] <=> Hg2+ [periplasm]. mercury (Hg+2) transport via diffusion (extracellular to periplasm), encoded by SFV_0289 or SFV_0931 or ompN or SFV_2290.
- L-Histidine [extracellular space] <=> L-Histidine [periplasm]. L-histidine transport via diffusion (extracellular to periplasm), encoded by SFV_0289 or SFV_0931 or ompN or SFV_2290.
- L-Homoserine [extracellular space] <=> L-Homoserine [periplasm]. L-homoserine transport via diffusion (extracellular to periplasm), encoded by SFV_0289 or SFV_0931 or ompN or SFV_2290.
- 3-(3-hydroxy-phenyl)propionate [extracellular space] <=> 3-(3-hydroxy-phenyl)propionate [periplasm]. 3-(3-hydroxyphenyl)propionate transport via diffusion (extracellular to periplasm), encoded by SFV_0931 or ompN or SFV_2290 or SFV_0289.
- Hexanoate (n-C6:0) [extracellular space] <=> Hexanoate (n-C6:0) [periplasm]. Hexanoate transport via diffusion (extracellular to periplasm), encoded by SFV_2290 or SFV_0289 or SFV_0931 or ompN.
- Hypoxanthine [extracellular space] <=> Hypoxanthine [periplasm]. Hypoxanthine transport via diffusion (extracellular to periplasm), encoded by SFV_0289 or SFV_0931 or ompN or SFV_2290.
- H+ [extracellular space] <=> H+ [periplasm]. proton transport via diffusion (extracellular to periplasm), encoded by SFV_0931 or ompN or SFV_2290 or SFV_0289.
- L-Idonate [extracellular space] <=> L-Idonate [periplasm]. L-idonate transport via diffusion (extracellular to periplasm), encoded by SFV_0289 or SFV_0931 or ompN or SFV_2290.
- L-Isoleucine [extracellular space] <=> L-Isoleucine [periplasm]. L-isoleucine transport via diffusion (extracellular to periplasm), encoded by SFV_0289 or SFV_0931 or ompN or SFV_2290.
- IMP [extracellular space] <=> IMP [periplasm]. IMP transport via diffusion (extracellular to periplasm), encoded by SFV_0289 or SFV_0931 or ompN or SFV_2290.
- Indole [extracellular space] <=> Indole [periplasm]. Indole transport via diffusion (extracellular to periplasm), encoded by SFV_0289 or SFV_0931 or ompN or SFV_2290.
- myo-Inositol [extracellular space] <=> myo-Inositol [periplasm]. inositol transport via diffusion (extracellular to periplasm), encoded by SFV_0289 or SFV_0931 or ompN or SFV_2290.
- Isethionic acid [extracellular space] <=> Isethionic acid [periplasm]. isethionate transport via diffusion (extracellular to periplasm), encoded by SFV_0289 or SFV_0931 or ompN or SFV_2290.
- potassium [extracellular space] <=> potassium [periplasm]. potassium transport via diffusion (extracellular to periplasm), encoded by SFV_0289 or SFV_0931 or ompN or SFV_2290.
- L-alanine-D-glutamate [extracellular space] <=> L-alanine-D-glutamate [periplasm]. L-alanyl-D-glutamate transport via diffusion (extracellular to periplasm), encoded by SFV_2290 or ompN or SFV_0289 or SFV_0931.
- L-alanine-L-glutamate [extracellular space] <=> L-alanine-L-glutamate [periplasm]. L-alanyl-L-glutamate transport via diffusion (extracellular to periplasm), encoded by SFV_2290 or ompN or SFV_0289 or SFV_0931.
- Lactose [extracellular space] <=> Lactose [periplasm]. Lactose transport via diffusion (extracellular to periplasm), encoded by SFV_0289 or SFV_0931 or ompN or SFV_2290.
- L-Leucine [extracellular space] <=> L-Leucine [periplasm]. L-leucine transport via diffusion (extracellular to periplasm), encoded by SFV_0289 or SFV_0931 or ompN or SFV_2290.
- Lipoate [extracellular space] <=> Lipoate [periplasm]. lipoate transport via diffusion (extracellular to periplasm), encoded by ompN or SFV_2290 or SFV_0931 or SFV_0289.
- L-Lysine [extracellular space] <=> L-Lysine [periplasm]. L-lysine transport via diffusion (extracellular to periplasm), encoded by SFV_0289 or SFV_0931 or ompN or SFV_2290.
- L-Lyxose [extracellular space] <=> L-Lyxose [periplasm]. L-Lyxose transport via diffusion (extracellular to periplasm), encoded by SFV_0289 or SFV_0931 or ompN or SFV_2290.
- D-Malate [extracellular space] <=> D-Malate [periplasm]. D-Malate transport via diffusion (extracellular to periplasm), encoded by SFV_2290 or ompN or SFV_0289 or SFV_0931.
- L-Malate [extracellular space] <=> L-Malate [periplasm]. Malate transport via diffusion (extracellular to periplasm), encoded by SFV_0289 or SFV_0931 or ompN or SFV_2290.
- D-Mannose 6-phosphate [extracellular space] <=> D-Mannose 6-phosphate [periplasm]. Mannose 6-phosphate transport via diffusion (extracellular to periplasm), encoded by SFV_0289 or SFV_0931 or ompN or SFV_2290.
- 2(alpha-D-Mannosyl)-D-glycerate [extracellular space] <=> 2(alpha-D-Mannosyl)-D-glycerate [periplasm]. 2-O-alpha-mannosyl-D-glycerate transport via diffusion (extracellular to periplasm), encoded by SFV_0289 or SFV_0931 or ompN or SFV_2290.
- D-Mannose [extracellular space] <=> D-Mannose [periplasm]. D-mannose transport via diffusion (extracellular to periplasm), encoded by SFV_0289 or SFV_0931 or ompN or SFV_2290.
- Melibiose [extracellular space] <=> Melibiose [periplasm]. melibiose transport via diffusion (extracellular to periplasm), encoded by SFV_0289 or SFV_0931 or ompN or SFV_2290.
- Methanol [extracellular space] <=> Methanol [periplasm]. Methanol transport via diffusion (extracellular to periplasm), encoded by ompN or SFV_0931 or SFV_2290 or SFV_0289.
- D-Methionine [extracellular space] <=> D-Methionine [periplasm]. D-methionine transport via diffusion (extracellular to periplasm), encoded by SFV_0289 or SFV_0931 or ompN or SFV_2290.
- L-Methionine Sulfoxide [extracellular space] <=> L-Methionine Sulfoxide [periplasm]. L-methionine S-oxide diffusion (extracellular), encoded by SFV_0289 or SFV_0931 or ompN or SFV_2290.
- L-methionine-R-sulfoxide [extracellular space] <=> L-methionine-R-sulfoxide [periplasm]. L-methionine R-oxide diffusion (extracellular), encoded by SFV_0289 or SFV_0931 or ompN or SFV_2290.
- L-Methionine [extracellular space] <=> L-Methionine [periplasm]. L-methionine transport via diffusion (extracellular to periplasm), encoded by SFV_0289 or SFV_0931 or ompN or SFV_2290.
- magnesium [extracellular space] <=> magnesium [periplasm]. magnesium (Mg+2) transport via diffusion (extracellular to periplasm), encoded by SFV_0289 or SFV_0931 or ompN or SFV_2290.
- minocycline [extracellular space] <=> minocycline [periplasm]. Minocycline transport via diffusion (extracellular to periplasm), encoded by ompN or SFV_2290 or SFV_0931 or SFV_0289.
- S-Methyl-L-methionine [extracellular space] <=> S-Methyl-L-methionine [periplasm]. S-methyl-L-methionine transport via diffusion (extracellular to periplasm), encoded by SFV_0289 or SFV_0931 or ompN or SFV_2290.
- D-Mannitol [extracellular space] <=> D-Mannitol [periplasm]. mannitol transport via diffusion (extracellular to periplasm), encoded by SFV_0289 or SFV_0931 or ompN or SFV_2290.
- Mn2+ [extracellular space] <=> Mn2+ [periplasm]. Manganese (Mn+2) transport via diffusion (extracellular to periplasm), encoded by SFV_0289 or SFV_0931 or ompN or SFV_2290.
- Molybdate [extracellular space] <=> Molybdate [periplasm]. molybdate transport via diffusion (extracellular to periplasm), encoded by SFV_0289 or SFV_0931 or ompN or SFV_2290.
- methanesulfonate [extracellular space] <=> methanesulfonate [periplasm]. methanesulfonate transport via diffusion (extracellular to periplasm), encoded by SFV_0289 or SFV_0931 or ompN or SFV_2290.
- Nitrous oxide [extracellular space] <=> Nitrous oxide [periplasm]. nitrious oxide transport via diffusion (extracellular to periplasm), encoded by SFV_0289 or SFV_0931 or ompN or SFV_2290.
- Nicotinate [extracellular space] <=> Nicotinate [periplasm]. Nicotinic acid transport via diffusion (extracellular to periplasm), encoded by SFV_0289 or SFV_0931 or ompN or SFV_2290.
- Sodium [extracellular space] <=> Sodium [periplasm]. sodium transport via diffusion (extracellular to periplasm), encoded by SFV_0289 or SFV_0931 or ompN or SFV_2290.
- Ammonium [extracellular space] <=> Ammonium [periplasm]. ammonia transport via diffusion (extracellular to periplasm), encoded by SFV_0289 or SFV_0931 or ompN or SFV_2290.
- nickel [extracellular space] <=> nickel [periplasm]. nickel transport via diffusion (extracellular to periplasm), encoded by SFV_0289 or SFV_0931 or ompN or SFV_2290.
- NMN [extracellular space] <=> NMN [periplasm]. NMN transport via diffusion (extracellular to periplasm), encoded by SFV_0289 or SFV_0931 or ompN or SFV_2290.
- Nitrite [extracellular space] <=> Nitrite [periplasm]. nitrite transport via diffusion (extracellular to periplasm), encoded by SFV_0289 or SFV_0931 or ompN or SFV_2290.
- Nitrate [extracellular space] <=> Nitrate [periplasm]. nitrate transport via diffusion (extracellular to periplasm), encoded by ompN or SFV_0289 or SFV_0931 or SFV_2290.
- Nitric oxide [extracellular space] <=> Nitric oxide [periplasm]. nitric oxide transport via diffusion (extracellular to periplasm), encoded by SFV_0289 or SFV_0931 or ompN or SFV_2290.
- Superoxide anion [extracellular space] <=> Superoxide anion [periplasm]. superoxide anion transport via diffusion (extracellular to periplasm), encoded by ompN or SFV_2290 or SFV_0289 or SFV_0931.
- O2 [extracellular space] <=> O2 [periplasm]. oxygen transport via diffusion (extracellular to periplasm), encoded by SFV_0289 or SFV_0931 or ompN or SFV_2290.
- octanoate (n-C8:0) [extracellular space] <=> octanoate (n-C8:0) [periplasm]. Octanoate transport via diffusion (extracellular to periplasm), encoded by SFV_0289 or SFV_0931 or ompN or SFV_2290.
- Ornithine [extracellular space] <=> Ornithine [periplasm]. ornithine transport via diffusion (extracellular to periplasm), encoded by SFV_0289 or SFV_0931 or ompN or SFV_2290.
- Orotate [extracellular space] <=> Orotate [periplasm]. Orotate transport via diffusion (extracellular to periplasm), encoded by SFV_2290 or ompN or SFV_0931 or SFV_0289.
- Phenylacetaldehyde [extracellular space] <=> Phenylacetaldehyde [periplasm]. phenethylacetaldehyde transport via diffusion (extracellular to periplasm), encoded by SFV_0289 or SFV_0931 or ompN or SFV_2290.
- Phenethylamine [extracellular space] <=> Phenethylamine [periplasm]. phenethylamine transport via diffusion (extracellular to periplasm), encoded by SFV_0289 or SFV_0931 or ompN or SFV_2290.
- L-Phenylalanine [extracellular space] <=> L-Phenylalanine [periplasm]. L-phenylalanine transport via diffusion (extracellular to periplasm), encoded by SFV_0289 or SFV_0931 or ompN or SFV_2290.
- Phosphate [extracellular space] <=> Phosphate [periplasm]. phosphate transport via diffusion (extracellular to periplasm), encoded by SFV_0289 or SFV_0931 or ompN or SFV_2290.
- (R)-Pantothenate [extracellular space] <=> (R)-Pantothenate [periplasm]. Pantothenate transport via diffusion (extracellular to periplasm), encoded by SFV_0289 or SFV_0931 or ompN or SFV_2290.
- Propanal [extracellular space] <=> Propanal [periplasm]. propanal transport via diffusion (extracellular to periplasm), encoded by SFV_0289 or SFV_0931 or ompN or SFV_2290.
- Propionate (n-C3:0) [extracellular space] <=> Propionate (n-C3:0) [periplasm]. propionate transport via diffusion, encoded by ompN or SFV_0931 or SFV_2290 or SFV_0289.
- Phenylpropanoate [extracellular space] <=> Phenylpropanoate [periplasm]. 3-phenylpropionate transport via diffusion (extracellular to periplasm), encoded by SFV_0289 or SFV_0931 or ompN or SFV_2290.
- Phosphonate [extracellular space] <=> Phosphonate [periplasm]. Phosphonate transport via diffusion (extracellular to periplasm), encoded by SFV_0289 or SFV_0931 or ompN or SFV_2290.
- L-Prolinylglycine [extracellular space] <=> L-Prolinylglycine [periplasm]. L-Prolinylglycine transport via diffusion (extracellular to periplasm), encoded by SFV_0289 or SFV_0931 or ompN or SFV_2290.
- L-Proline [extracellular space] <=> L-Proline [periplasm]. L-proline transport via diffusion (extracellular to periplasm), encoded by ompN or SFV_2290 or SFV_0289 or SFV_0931.
- psicoselysine [extracellular space] <=> psicoselysine [periplasm]. psicoselysine transporter via diffusion (extracellular), encoded by SFV_2290 or ompN or SFV_0289 or SFV_0931.
- O-Phospho-L-serine [extracellular space] <=> O-Phospho-L-serine [periplasm]. phospho-L-serine transport via diffusion (extracellular to periplasm), encoded by SFV_0289 or SFV_0931 or ompN or SFV_2290.
- Putrescine [extracellular space] <=> Putrescine [periplasm]. putrescine transport via diffusion (extracellular to periplasm), encoded by SFV_0289 or SFV_0931 or ompN or SFV_2290.
- Pyridoxamine [extracellular space] <=> Pyridoxamine [periplasm]. pyridoxamine transport via diffusion (extracellular), encoded by SFV_2290 or SFV_0931 or ompN or SFV_0289.
- Pyridoxine [extracellular space] <=> Pyridoxine [periplasm]. pyridoxine transport via diffusion (extracellular), encoded by SFV_2290 or SFV_0931 or ompN or SFV_0289.
- Pyridoxal [extracellular space] <=> Pyridoxal [periplasm]. pyridoxal transport via diffusion (extracellular), encoded by SFV_2290 or SFV_0931 or ompN or SFV_0289.
- Pyruvate [extracellular space] <=> Pyruvate [periplasm]. pyruvate transport via diffusion (extracellular to periplasm), encoded by SFV_0289 or SFV_0931 or ompN or SFV_2290.
- Quinate [extracellular space] <=> Quinate [periplasm]. Quinate transport via diffusion (extracellular to periplasm), encoded by SFV_2290 or ompN or SFV_0289 or SFV_0931.
- alpha-D-Ribose 5-phosphate [extracellular space] <=> alpha-D-Ribose 5-phosphate [periplasm]. Ribose 5-phosphate transport via diffusion (extracellular to periplasm), encoded by SFV_0289 or SFV_0931 or ompN or SFV_2290.
- D-Ribose [extracellular space] <=> D-Ribose [periplasm]. ribose transport via diffusion (extracellular to periplasm), encoded by SFV_0289 or SFV_0931 or ompN or SFV_2290.
- L-Rhamnose [extracellular space] <=> L-Rhamnose [periplasm]. L-rhamnose transport via diffusion (extracellular to periplasm), encoded by SFV_2290 or SFV_0289 or SFV_0931 or ompN.
- D-Sorbitol [extracellular space] <=> D-Sorbitol [periplasm]. D-sorbitol transport via diffusion (extracellular to periplasm), encoded by SFV_0289 or SFV_0931 or ompN or SFV_2290.
- Selenate [extracellular space] <=> Selenate [periplasm]. selenate transport via diffusion (extracellular to periplasm), encoded by ompN or SFV_0931 or SFV_2290 or SFV_0289.
- L-Serine [extracellular space] <=> L-Serine [periplasm]. L-serine transport via diffusion (extracellular to periplasm), encoded by SFV_0289 or SFV_0931 or ompN or SFV_2290.
- Shikimate [extracellular space] <=> Shikimate [periplasm]. shikimate transport via diffusion (extracellular to periplasm), encoded by SFV_0289 or SFV_0931 or ompN or SFV_2290.
- selenite [extracellular space] <=> selenite [periplasm]. selenite transport via diffusion (extracellular to periplasm), encoded by ompN or SFV_0931 or SFV_2290 or SFV_0289.
- sulfur dioxide [extracellular space] <=> sulfur dioxide [periplasm]. SO2 transport via diffusion (extracellular to periplasm), encoded by SFV_0289 or SFV_0931 or ompN or SFV_2290.
- Sulfite [extracellular space] <=> Sulfite [periplasm]. sulfite transport via diffusion (extracellular to periplasm), encoded by SFV_0289 or SFV_0931 or ompN or SFV_2290.
- Sulfate [extracellular space] <=> Sulfate [periplasm]. sulfate transport via diffusion (extracellular to periplasm), encoded by SFV_0289 or SFV_0931 or ompN or SFV_2290.
- Spermidine [extracellular space] <=> Spermidine [periplasm]. spermidine transport via diffusion (extracellular to periplasm), encoded by SFV_0289 or SFV_0931 or ompN or SFV_2290.
- Succinate [extracellular space] <=> Succinate [periplasm]. succinate transport via diffusion (extracellular to periplasm), encoded by SFV_0289 or SFV_0931 or ompN or SFV_2290.
- Sucrose [extracellular space] <=> Sucrose [periplasm]. sucrose transport transport via diffusion (extracellular to periplasm), encoded by SFV_0289 or SFV_0931 or ompN or SFV_2290.
- sulfoacetate [extracellular space] <=> sulfoacetate [periplasm]. sulfoaceate transport via diffusion (extracellular to periplasm), encoded by ompN or SFV_2290 or SFV_0289 or SFV_0931.
- D-tartrate [extracellular space] <=> D-tartrate [periplasm]. D-tartrate transport via diffusion (extracellular to periplasm), encoded by ompN or SFV_2290 or SFV_0289 or SFV_0931.
- L-tartrate [extracellular space] <=> L-tartrate [periplasm]. Tartrate transport via diffusion (extracellular to periplasm), encoded by SFV_0289 or SFV_0931 or ompN or SFV_2290.
- Taurine [extracellular space] <=> Taurine [periplasm]. taurine transport via diffusion (extracellular to periplasm), encoded by SFV_0289 or SFV_0931 or ompN or SFV_2290.
- Thiocyanate [extracellular space] <=> Thiocyanate [periplasm]. Thiocyanate transport via diffusion (extracellular to periplasm), encoded by SFV_0289 or SFV_0931 or ompN or SFV_2290.
- Thymidine [extracellular space] <=> Thymidine [periplasm]. thymidine transport via diffusion (extracellular to periplasm), encoded by SFV_0289 or SFV_0931 or ompN or SFV_2290.
- Thiamin [extracellular space] <=> Thiamin [periplasm]. Thiamine transport via diffusion (extracellular to periplasm), encoded by SFV_0289 or SFV_0931 or ompN or SFV_2290.
- L-Threonine O-3-phosphate [extracellular space] <=> L-Threonine O-3-phosphate [periplasm]. phospho-L-threonine transport via diffusion (extracellular to periplasm), encoded by SFV_0289 or SFV_0931 or ompN or SFV_2290.
- L-Threonine [extracellular space] <=> L-Threonine [periplasm]. L-threonine transport via diffusion (extracellular to periplasm), encoded by SFV_0289 or SFV_0931 or ompN or SFV_2290.
- Thymine [extracellular space] <=> Thymine [periplasm]. thymine transport via diffusion (extracellular to periplasm), encoded by SFV_0931 or ompN or SFV_2290 or SFV_0289.
- Trimethylamine N-oxide [extracellular space] <=> Trimethylamine N-oxide [periplasm]. Trimethylamine N-oxide transport via diffusion (extracellular to periplasm), encoded by SFV_0289 or SFV_0931 or ompN or SFV_2290.
- trimethylamine [extracellular space] <=> trimethylamine [periplasm]. Trimethylamine transport via diffusion (extracellular to periplasm), encoded by SFV_0289 or SFV_0931 or ompN or SFV_2290.
- Trehalose [extracellular space] <=> Trehalose [periplasm]. trehalose transport via diffusion (extracellular to periplasm), encoded by SFV_0289 or SFV_0931 or ompN or SFV_2290.
- L-Tryptophan [extracellular space] <=> L-Tryptophan [periplasm]. L-tryptophan transport via diffusion (extracellular to periplasm), encoded by SFV_0289 or SFV_0931 or ompN or SFV_2290.
- Thiosulfate [extracellular space] <=> Thiosulfate [periplasm]. thiosulfate transport via diffusion (extracellular to periplasm), encoded by SFV_0289 or SFV_0931 or ompN or SFV_2290.
- tetracycline [extracellular space] <=> tetracycline [periplasm]. Tetracycline transport via diffusion (extracellular to periplasm), encoded by ompN or SFV_2290 or SFV_0931 or SFV_0289.
- tungstate [extracellular space] <=> tungstate [periplasm]. tungstate transport via diffusion (extracellular to periplasm), encoded by SFV_2290 or ompN or SFV_0289 or SFV_0931.
- Tyramine [extracellular space] <=> Tyramine [periplasm]. tyramine transport via diffusion (extracellular to periplasm), encoded by SFV_0289 or SFV_0931 or ompN or SFV_2290.
- Phosphotyrosine [extracellular space] <=> Phosphotyrosine [periplasm]. phopho-L-tyrosine transport via diffusion (extracellular to periplasm), encoded by SFV_2290 or SFV_0289 or SFV_0931 or ompN.
- L-Tyrosine [extracellular space] <=> L-Tyrosine [periplasm]. L-tyrosine transport via diffusion (extracellular to periplasm), encoded by SFV_0289 or SFV_0931 or ompN or SFV_2290.
- UDP-N-acetyl-D-glucosamine [extracellular space] <=> UDP-N-acetyl-D-glucosamine [periplasm]. UDP-N-acetyl-D-glucosamine transport via diffusion (extracellular to periplasm), encoded by SFV_0289 or SFV_0931 or ompN or SFV_2290.
- UDP-N-acetyl-D-galactosamine [extracellular space] <=> UDP-N-acetyl-D-galactosamine [periplasm]. UDP-N-acetyl-D-galactosamine transport via diffusion (extracellular to periplasm), encoded by SFV_0289 or SFV_0931 or ompN or SFV_2290.
- UDPgalactose [extracellular space] <=> UDPgalactose [periplasm]. UDPgalactose transport via diffusion (extracellular to periplasm), encoded by SFV_0289 or SFV_0931 or ompN or SFV_2290.
- UDP-D-glucuronate [extracellular space] <=> UDP-D-glucuronate [periplasm]. UDP-D-glucuronate transport via diffusion (extracellular to periplasm), encoded by SFV_0289 or SFV_0931 or ompN or SFV_2290.
- UDPglucose [extracellular space] <=> UDPglucose [periplasm]. UDPglucose transport via diffusion (extracellular to periplasm), encoded by SFV_0289 or SFV_0931 or ompN or SFV_2290.
- UMP [extracellular space] <=> UMP [periplasm]. UMP transport via diffusion (extracellular to periplasm), encoded by SFV_0931 or ompN or SFV_2290 or SFV_0289.
- Uracil [extracellular space] <=> Uracil [periplasm]. uracil transport via diffusion (extracellular to periplasm), encoded by SFV_0289 or SFV_0931 or ompN or SFV_2290.
- Urea [extracellular space] <=> Urea [periplasm]. Urea transport via diffusion (extracellular to periplasm), encoded by SFV_0289 or SFV_0931 or ompN or SFV_2290.
- L-Valine [extracellular space] <=> L-Valine [periplasm]. L-valine transport via diffusion (extracellular to periplasm), encoded by SFV_0289 or SFV_0931 or ompN or SFV_2290.
- Xanthine [extracellular space] <=> Xanthine [periplasm]. xanthine transport via diffusion (extracellular to periplasm), encoded by SFV_0289 or SFV_0931 or ompN or SFV_2290.
- Xanthosine 5'-phosphate [extracellular space] <=> Xanthosine 5'-phosphate [periplasm]. XMP transport via diffusion (extracellular to periplasm), encoded by SFV_0289 or SFV_0931 or ompN or SFV_2290.
- Xanthosine [extracellular space] <=> Xanthosine [periplasm]. xanthosine transport via diffusion (extracellular to periplasm), encoded by SFV_0289 or SFV_0931 or ompN or SFV_2290.
- L-Xylulose [extracellular space] <=> L-Xylulose [periplasm]. L-xylulose transport via diffusion (extracellular to periplasm), encoded by SFV_0289 or SFV_0931 or ompN or SFV_2290.
- D-Xylose [extracellular space] <=> D-Xylose [periplasm]. D-xylose transport via diffusion (extracellular to periplasm), encoded by SFV_0289 or SFV_0931 or ompN or SFV_2290.
- Zinc [extracellular space] <=> Zinc [periplasm]. zinc (Zn+2) transport via diffusion (extracellular to periplasm), encoded by SFV_0289 or SFV_0931 or ompN or SFV_2290.
- 3-Phospho-D-glycerate [extracellular space] <=> 3-Phospho-D-glycerate [periplasm]. 3 Phospho D glycerate transport via diffusion extracellular to periplasm, encoded by SFV_0289 or ompN or SFV_2290.
- Isocitrate [extracellular space] <=> Isocitrate [periplasm]. citrate transport via diffusion extracellular to periplasm, encoded by SFV_0289 or ompN or SFV_2290.
- L-Cystine [extracellular space] <=> L-Cystine [periplasm]. L cystine transport via diffusion extracellular to periplasm, encoded by SFV_0289 or ompN or SFV_2290.
- Oxaloacetate [extracellular space] <=> Oxaloacetate [periplasm]. Oxaloacetate transport via diffusion extracellular to periplasm (EC 5.3.2.2), encoded by ompN or SFV_0289 or SFV_2290.
- Salmochelin-SX [extracellular space] <=> Salmochelin-SX [periplasm]. Salmochelin SX via diffusion extracellular to periplasm, encoded by SFV_0289 or ompN or SFV_2290.
- cis-Aconitate [extracellular space] <=> cis-Aconitate [periplasm]. cisaconitat transport via diffusion extracellular to periplasm, encoded by SFV_0289 or ompN or SFV_2290.
- Aminoimidazole-riboside [extracellular space] <=> Aminoimidazole-riboside [periplasm]. Aminoimidazole riboside transport via diffusion extracellular to periplasm, encoded by SFV_0289 or ompN or SFV_2290.
- 2-Deoxy-D-ribose [extracellular space] <=> 2-Deoxy-D-ribose [periplasm]. deoxyribose transport via diffusion extracellular to periplasm, encoded by SFV_0289 or ompN or SFV_2290.
- Tetrathionate [extracellular space] <=> Tetrathionate [periplasm]. Tetrathionate transport via diffusion extracellular to periplasm, encoded by SFV_0289 or ompN or SFV_2290.
- D-Tagatose [extracellular space] <=> D-Tagatose [periplasm]. D Tagatose transport via diffusion extracellular to periplasm, encoded by SFV_0289 or ompN or SFV_2290.
- 2-Aminoethylphosphonate [extracellular space] <=> 2-Aminoethylphosphonate [periplasm]. AEP transport via diffusion extracellular to periplasm, encoded by SFV_0289 or ompN or SFV_2290.
- D-Glycerate-2-phosphate [extracellular space] <=> D-Glycerate-2-phosphate [periplasm]. D Glycerate 2 phosphate transport via diffusion extracellular to periplasm, encoded by SFV_0289 or ompN or SFV_2290.
- Formamide [extracellular space] <=> Formamide [periplasm]. Formamide transport via diffusion extracellular to periplasm, encoded by SFV_0289 or ompN or SFV_2290.
- cellobiose [extracellular space] <=> Cellobiose [periplasm]. cellobiose transport transport via diffusion extracellular to periplasm, encoded by SFV_0289 or SFV_0931 or ompN or SFV_2290.
- Raffinose [extracellular space] <=> Raffinose [periplasm]. raffinose transport transport via diffusion extracellular to periplasm, encoded by SFV_0289 or SFV_0931 or ompN or SFV_2290.
- 3 Hydroxyphenylacetic acid [extracellular space] <=> 3 Hydroxyphenylacetic acid [periplasm]. 3 hydroxyphenylacetic acid transport via diffusion extracellular to periplasm, encoded by SFV_0289 or SFV_0931 or ompN or SFV_2290.
- D Galactosamine [extracellular space] <=> D Galactosamine [periplasm]. D Galactosamine transport transport via diffusion extracellular to periplasm, encoded by SFV_0289 or SFV_0931 or ompN or SFV_2290.
- Salicin [extracellular space] <=> Salicin [periplasm]. Salicin transport transport via diffusion extracellular to periplasm, encoded by SFV_0289 or SFV_0931 or ompN or SFV_2290.
- D-Arabinose [extracellular space] <=> D-Arabinose [periplasm]. D-arabinose transport via diffusion (extracellular to periplasm), encoded by SFV_0289 or SFV_0931 or ompN or SFV_2290.